# Cardiolipin Biosynthesis CL(22:5(4Z,7Z,10Z,13Z,16Z)/20:2(11Z,14Z)/16:1(9Z)/16:0) (SMP0247382)

Organism: Homo sapiens
Category: Metabolite Pathway / Metabolic

## Description
Cardiolipin (CL) is an important component of the inner mitochondrial membrane where it constitutes about 20% of the total lipid composition. It is essential for the optimal function of numerous enzymes that are involved in mitochondrial energy metabolism (Wikipedia). Cardiolipin biosynthesis occurs mainly in the mitochondria, but there also exists an alternative synthesis route for CDP-diacylglycerol that takes place in the endoplasmic reticulum. This second route may supplement this pathway. All membrane-localized enzymes are coloured dark green in the image. First, dihydroxyacetone phosphate (or glycerone phosphate) from glycolysis is used by the cytosolic enzyme glycerol-3-phosphate dehydrogenase [NAD(+)] to synthesize sn-glycerol 3-phosphate. Second, the mitochondrial outer membrane enzyme glycerol-3-phosphate acyltransferase esterifies an acyl-group to the sn-1 position of sn-glycerol 3-phosphate to form 1-acyl-sn-glycerol 3-phosphate (lysophosphatidic acid or LPA). Third, the enzyme 1-acyl-sn-glycerol-3-phosphate acyltransferase converts LPA into phosphatidic acid (PA or 1,2-diacyl-sn-glycerol 3-phosphate) by esterifying an acyl-group to the sn-2 position of the glycerol backbone. PA is then transferred to the inner mitochondrial membrane to continue cardiolipin synthesis. Fourth, magnesium-dependent phosphatidate cytidylyltransferase catalyzes the conversion of PA into CDP-diacylglycerol. Fifth, CDP-diacylglycerol--glycerol-3-phosphate 3-phosphatidyltransferase synthesizes phosphatidylglycerophosphate (PGP). Sixth, phosphatidylglycerophosphatase and protein-tyrosine phosphatase dephosphorylates PGP to form phosphatidylglycerol (PG). Last, cardiolipin synthase catalyzes the synthesis of cardiolipin by transferring a phosphatidyl group from a second CDP-diacylglycerol to PG. It requires a divalent metal cation cofactor.

## Proteins
Glycerol-3-phosphate dehydrogenase [NAD(+)], cytoplasmic (GPD1, P21695); 1-Acyl-sn-glycerol-3-phosphate acyltransferase epsilon (AGPAT5, Q9NUQ2); Phosphatidate cytidylyltransferase 2 (CDS2, O95674); CDP-diacylglycerol--glycerol-3-phosphate 3-phosphatidyltransferase, mitochondrial (PGS1, Q32NB8); Phosphatidylglycerophosphatase and protein-tyrosine phosphatase 1 (PTPMT1, Q8WUK0); Cardiolipin synthase (CRLS1, Q9UJA2); Glycerol-3-phosphate acyltransferase

## Genes in the diagram
GPAM

## Metabolites
CDP-DG(16:1(9Z)/16:0); Coenzyme A; Cytidine monophosphate; Cytidine triphosphate; Dihydroxyacetone phosphate; Eicosadienoyl-CoA; Glycerol 3-phosphate; Hydrogen Ion; LysoPA(22:5(4Z,7Z,10Z,13Z,16Z)/0:0); NAD; NADH; Osbondoyl-CoA; PA(22:5(4Z,7Z,10Z,13Z,16Z)/20:2(11Z,14Z)); PG(16:0/16:0); Phosphate; Pyrophosphate; Water

## Reactions among these elements
1. Dihydroxyacetone phosphate + NADH => Glycerol 3-phosphate + NAD; catalysed by Glycerol-3-phosphate dehydrogenase [NAD(+)], cytoplasmic (GPD1)
2. Osbondoyl-CoA + Glycerol 3-phosphate => Coenzyme A + LysoPA(22:5(4Z,7Z,10Z,13Z,16Z)/0:0); catalysed by Glycerol-3-phosphate acyltransferase (GPAM)

## References
PMID 16678169, PMID 21173190, PMID 22409430, PMID 18238778, PMID 24549054, PMID 7772607, PMID 14702039, PMID 17974005